One subsystem of Bifidobacterium_longum (ChildrenGutMicrobialGEMs), a genome-scale metabolic model of Bifidobacterium longum: 9 reactions.

- NADP + 5-Amino-6--5-phosphoribitylaminouracil ⇌ H+ + NADPH + 5-Amino-6--5-phosphoribosylaminouracil in the cyrosol. 5-amino-6-(5-phosphoribitylamino)uracil:NADP+ 1'-oxidoreductase (EC 1.1.1.193), no gene assigned.
- 3 H2O + GTP → H+ + Formate + PPi + 2,5-Diamino-6-(5'-phosphoribosylamino)-4-pyrimidineone in the cyrosol. GTP 7,8-8,9-dihydrolase (pyrophosphate-forming) (EC 3.5.4.25), no gene assigned.
- H+ + H2O + 2,5-Diamino-6-(5'-phosphoribosylamino)-4-pyrimidineone → NH3 + 5-Amino-6--5-phosphoribosylaminouracil in the cyrosol. 2,5-Diamino-6-hydroxy-4-(5-phosphoribosylamino)-pyrimidine (EC 3.5.4.26), no gene assigned.
- D-Ribulose5-phosphate → H+ + Formate + 3-4-dihydroxy-2-butanone4-phosphate in the cyrosol. 3,4-Dihydroxy-2-butanone 4-phosphate synthase (EC 4.1.99.12), no gene assigned.
- 4--1-D-Ribitylamino-5-aminouracil + 3-4-dihydroxy-2-butanone4-phosphate ⇌ H+ + 2 H2O + Phosphate + 6-7-Dimethyl-8--1-D-ribityllumazine in the cyrosol. 6,7-Dimethyl-8-(1-D-ribityl)lumazine:6,7-dimethyl-8-(1-D-ribityl) (EC 2.5.1.78), no gene assigned.
- 2 6-7-Dimethyl-8--1-D-ribityllumazine → 4--1-D-Ribitylamino-5-aminouracil + Riboflavin in the cyrosol. 6,7-Dimethyl-8-(1-D-ribityl)lumazine:6,7-dimethyl-8-(1-D-ribityl) (EC 2.5.1.9), no gene assigned.
- ATP + Riboflavin ⇌ ADP + FMN in the cyrosol. ATP:riboflavin 5'-phosphotransferase (EC 2.7.1.26), no gene assigned.
- ATP + FMN → PPi + FAD in the cyrosol. ATP:FMN adenylyltransferase (EC 2.7.7.2), no gene assigned.
- H2O + 5-Amino-6--5-phosphoribitylaminouracil → H+ + Phosphate + 4--1-D-Ribitylamino-5-aminouracil in the cyrosol. pyrimidine phosphatase (EC 3.1.3.-), encoded by unknown gene.

Subsystem: Riboflavin metabolism